592028.3 (emmamglass/ProbioticsAndWomensHealth), a genome-scale metabolic model of Dialister invisus DSM 15470: subsystems with one or two reactions
The model file names no subsystems; reactions are grouped by the subsystem or pathway that their identifiers have in BiGG, VMH, KEGG or MetaCyc, so a group may be only a fragment of its pathway.
The model names genes by KEGG entries, such as shi:Shel_09780. These are probably homologs, not this organism's own genes.

1. Carbonic acid hydro-lyase, EC 4.2.1.1
   H2CO3 + H+ <-> CO2 + H2O  (cytosol)
   Genes: shi:Shel_09780
Subsystem: cyanate degradation

1. FMN reductase, EC 1.5.1.-, 1.5.1.29, 1.5.1.38
   FMN + NADPH + H+ <-> FMNH2 + NADP  (cytosol)
   Genes: lde:LDBND_0931 or dho:Dia5BBH33_16730 or pib:BBD41_11770
2. FMNH2:NAD+ oxidoreductase, EC 1.5.1.-, 1.5.1.29, 1.5.1.39
   NAD + FMNH2 <-> NADH + FMN + H+  (cytosol)
   Genes: dho:Dia5BBH33_16730
Subsystem: Butirosin and neomycin biosynthesis

1. D-Arabinose-5-Phosphate Aldose-Ketose-Isomerase, EC 5.3.1.13
   D-Ribulose5-phosphate <-> D-Arabinose5-phosphate  (cytosol)
   Genes: dho:Dia5BBH33_02620
Subsystem: superpathway of (Kdo)2-lipid A biosynthesis

1. 1-deoxy-1-imino-D-erythrose 4-phosphate synthase, EC 2.2.1.1
   ribose-5-phosphate + Aminofructose 6-phosphate <-> Iminoerythrose 4-phosphate + Sedoheptulose7-phosphate  (cytosol)
   Genes: dho:Dia5BBH33_08350 or dho:Dia5BBH33_08360
Subsystem: Biosynthesis of ansamycins

1. Cmp-3-Deoxy-D-Manno-Oct-2-Ulosonate:(Kdo)2-Lipid Iva 3-Deoxy-D-Manno-Oct-2-Ulosonate Transferase [(2->8) Glycosidic Bond-Forming], EC 2.4.99.14
   CMP-KDO + kdo2-lipid iva <-> Kdo3-lipid IVA + CMP + H+  (cytosol)
   Genes: hor:Hore_18890 or dho:Dia5BBH33_02580 or hhl:Halha_2401
Subsystem: Kdo transfer to lipid IVA III (Chlamydia)

1. 3'-Phospho-5'-Adenylyl Sulfate 3'-Phosphohydrolase, EC 3.1.3.7
   3-phosphoadenylylsulfate + H2O -> APS + Phosphate  (cytosol)
   Genes: clk:CGC53_00505 or dho:Dia5BBH33_02980 or cthm:CFE_1540
2. rxn40038_c
   H2S2O3 + Menaquinol <-> H+ + Sulfite + H2S + mql7  (cytosol)
Subsystem: Sulfur metabolism

1. beta-D-Glucose 1-phosphate 1,6-phosphomutase, EC 5.4.2.6
   beta-D-Glucose 1-phosphate <-> beta-D-Glucose 6-phosphate  (cytosol)
   Genes: ttf:THTE_0640
Subsystem: Starch and sucrose metabolism

1. Propanoyl-Coa:(Acceptor) 2,3-Oxidoreductase, EC 1.3.99.3
   Acrylyl-CoA + FADH2 -> Propionyl-CoA + FAD  (cytosol)
   Genes: dmt:DESME_11445
2. 3-aminopropanal:NAD+ oxidoreductase, EC 1.2.1.-, 1.2.1.19, 1.2.1.3
   3-Aminopropanal + H2O + NAD <-> beta-Alanine + NADH + 2 H+  (cytosol)
   Genes: dho:Dia5BBH33_15200
Subsystem: beta-Alanine metabolism

1. 4-isopropenyl-7-methyloxepan-2-one lactonohydrolase, EC 3.1.1.83
   (4S,7R)-4-Isopropenyl-7-methyl-2-oxo-oxepanone + H2O -> (3S)-6-Hydroxy-3-isopropenyl-heptanoate + H+  (cytosol)
   Genes: lmoi:VV02_16325 or lmoi:VV02_08280
2. Aldehyde:NAD+ oxidoreductase, EC 1.2.1.3
   Perillaldehyde + H2O + NAD <-> Perillic acid + NADH + 2 H+  (cytosol)
   Genes: dho:Dia5BBH33_15200
Subsystem: Limonene and pinene degradation

1. epsilon-Caprolactone lactonohydrolase, EC 3.1.1.-, 3.1.1.17
   2-Oxepanone + H2O -> 6-Hydroxyhexanoate + H+  (cytosol)
   Genes: lmoi:VV02_16325 or lmoi:VV02_08280
2. N-cyclohexylformamide hydro-lyase, EC 4.2.1.103
   N-Cyclohexylformamide + H+ <-> Cyclohexyl isocyanide + H2O  (cytosol)
   Genes: pke:DLD99_10010
Subsystem: Caprolactam degradation

1. D-Lysine:2-oxocarboxylate aminotransferase, EC 2.6.1.21
   D-Lysine + 2-Oxo acid <-> 2-Oxo-6-aminocaproate + D-Amino acid  (cytosol)
   Genes: dho:Dia5BBH33_06070
Subsystem: Lysine degradation

1. rxn07573, EC 1.1.1.-
   3-Oxostearoyl-CoA + NADPH + H+ <-> 3-Hydroxystearoyl-CoA + NADP  (cytosol)
   Genes: dho:Dia5BBH33_06990
Subsystem: Biosynthesis of unsaturated fatty acids

1. Palmitoyl-Coa Deacylase, EC 3.1.2.2, 3.1.2.22
   H2O + Palmitoyl-CoA -> Palmitate + CoA + H+  (cytosol)
   Genes: ter:Tery_5033
Subsystem: Fatty acid elongation

1. Imidazole acetaldehyde:NAD+ oxidoreductase, EC 1.2.1.3
   Imidazole acetaldehyde + H2O + NAD <-> 4-Imidazoleacetate + NADH + 2 H+  (cytosol)
   Genes: dho:Dia5BBH33_15200
2. 5-Formiminotetrahydrofolate:L-glutamate N-formiminotransferase, EC 2.1.2.5
   5-Formiminotetrahydrofolate + L-Glutamate <-> N-Formimino-L-glutamate + Tetrahydrofolate  (cytosol)
   Genes: ttr:Tter_0694
Subsystem: Histidine metabolism

1. D-Glucuronolactone:NAD+ oxidoreductase, EC 1.2.1.3
   Glucurone + 2 H2O + NAD <-> D-Glucarate + NADH + 3 H+  (cytosol)
   Genes: dho:Dia5BBH33_15200
Subsystem: Ascorbate and aldarate metabolism

1. S-Adenosyl-L-Methionine:Caffeoyl-Coa 3-O-Methyltransferase, EC 2.1.1.104
   5-Hydroxyferuloyl-CoA + S-Adenosyl-L-methionine <-> Sinapoyl-CoA + S-Adenosyl-homocysteine + H+  (cytosol)
   Genes: bce:BC4378
Subsystem: Phenylpropanoid biosynthesis

1. cholesterol ester acylhydrolase, EC 3.1.1.13
   Cholesterol ester + H2O <-> Cholesterol + Carboxylic acid + H+  (cytosol)
   Genes: adi:B5T_02921
Subsystem: Steroid biosynthesis

1. Glu-Trna(Gln):L-Glutamine Amido-Ligase(Adp-Forming), EC 6.3.5.7
   Glu-tRNA(Gln) + H2O + ATP + L-Glutamine <-> Gln-tRNA(Gln) + ADP + Phosphate + L-Glutamate + H+  (cytosol)
   Genes: dho:Dia5BBH33_10940 or dho:Dia5BBH33_10950 or dho:Dia5BBH33_10960
2. Asp-tRNA(Asn):L-glutamine amido-ligase (ADP-forming), EC 6.3.5.6
   Asn-tRNA(Asn) + ADP + Phosphate + L-Glutamate + 2 H+ <-> Asp-tRNA(Asn) + H2O + ATP + L-Glutamine  (cytosol)
   Genes: dho:Dia5BBH33_10940 or dho:Dia5BBH33_10950 or dho:Dia5BBH33_10960
Subsystem: Aminoacyl-tRNA biosynthesis

1. GDPmannose:dolichyl-phosphate O-beta-D-mannosyltransferase, EC 2.4.1.83
   Dolichyl phosphate + H+ + GDP-mannose <-> Dolichyl phosphate D-mannose + GDP  (cytosol)
   Genes: mem:Memar_1468
Subsystem: N-Glycan biosynthesis

1. Udp-N-Acetyl-D-Glucosamine:Undecaprenyl-Phosphate N-Acetyl-D-Glucosamine Phosphotransferase, EC 2.7.8.33
   Undecaprenylphosphate + UDP-N-acetylglucosamine <-> Undecaprenyl diphospho N-acetyl-glucosamine + UMP  (cytosol)
   Genes: dho:Dia5BBH33_16250
Subsystem: enterobacterial common antigen biosynthesis

1. Acrylamidase, EC 3.5.1.4
   Acrylamide + H2O -> Acrylate + NH3  (cytosol)
   Genes: paej:H70737_07045 or lagg:B0E33_10030 or paea:R70723_07540
2. rxn03704, EC 1.13.11.2
   3-Vinylcatechol + O2 -> 2-Hydroxy-6-oxoocta-2,4,7-trienoate + H+  (cytosol)
   Genes: ial:IALB_2860
Subsystem: Styrene degradation

1. 3-Fumarylpyruvate Fumarylhydrolase, EC 3.7.1.-, 3.7.1.20, 3.7.1.5
   3-Fumarylpyruvate + H2O -> Pyruvate + H+ + Fumarate  (cytosol)
   Genes: bha:BH2000
2. 3,4-Dihydroxyphenylglycolaldehyde Reductase, EC 1.1.1.1
   3,4-Dihydroxymandelaldehyde + NADH + H+ <-> 3,4-Dihydroxyphenylethyleneglycol + NAD  (cytosol)
   Genes: rpc:RPC_2974
Subsystem: Tyrosine metabolism

1. S-Methyl-5'-Thioadenosine Amidohydrolase, EC 3.5.4.31
   5-Methylthioadenosine + H2O + H+ <-> 5'-Deoxy-5'-methylthioinosine + NH3  (cytosol)
   Genes: dho:Dia5BBH33_09070
Subsystem: S-methyl-5'-thioadenosine degradation III

1. rxn03706, EC 1.13.11.2
   4-Chlorocatechol + O2 -> 5-Chloro-2-hydroxymuconic semialdehyde + H+  (cytosol)
   Genes: ial:IALB_2860
Subsystem: Chlorocyclohexane and chlorobenzene degradation

1. Adenylyl-Molybdopterin:Molybdate Molybdate Transferase (Amp-Forming), EC 2.10.1.1
   Molybdate + 5'-O-{[({[(5aR,8R,9aR)-2-amino-4-oxo-6-sulfanyl-7-sulfido-3,5,5a,8,9a,10-hexahydro-4H-pyrano[3,2-g]pteridin-8-yl]methoxy}phosphinato)oxy]phosphinato}adenosine + H+ <-> Mo-molybdopterin + H2O + AMP  (cytosol)
   Genes: aai:AARI_04680
Subsystem: molybdenum cofactor biosynthesis

1. Succinyl-Coa:Acetoacetate Coa-Transferase, EC 2.8.3.5
   Acetoacetate + Succinyl-CoA <-> Acetoacetyl-CoA + Succinate  (cytosol)
   Genes: dho:Dia5BBH33_17170
Subsystem: Synthesis and degradation of ketone bodies

1. Succinyl-CoA:citramalate CoA-transferase, EC 2.8.3.7
   S-Citramalate + Succinyl-CoA <-> L-Citramalyl-CoA + Succinate  (cytosol)
   Genes: goc:CXX93_02665
2. Succinyl-CoA:citramalate CoA-transferase, EC 2.8.3.20, 2.8.3.7
   Itaconate + Succinyl-CoA <-> Itaconyl-CoA + Succinate  (cytosol)
   Genes: goc:CXX93_02665
Subsystem: C5-Branched dibasic acid metabolism

1. Sulfatide sulfohydrolase, EC 3.1.6.1, 3.1.6.8
   Sulfatide + H2O <-> Cerebroside + Sulfate + H+  (cytosol)
   Genes: vir:X953_15095
Subsystem: Sphingolipid metabolism

1. Estrone 3-sulfate sulfohydrolase, EC 3.1.6.1, 3.1.6.2
   Estrone 3-sulfate + H2O -> Estrone + Sulfate + H+  (cytosol)
   Genes: vir:X953_15095
Subsystem: Steroid hormone biosynthesis

1. 2-Hydroxybutyrate:NAD+ oxidoreductase, EC 1.1.1.27
   2-Hydroxybutyrate + NAD <-> NADH + H+ + 2-Oxobutyrate  (cytosol)
   Genes: dho:Dia5BBH33_12010 or med:MELS_1294
2. ATP:propanoate phosphotransferase, EC 2.7.2.1, 2.7.2.15
   Propionate + ATP <-> Propionyl phosphate + ADP  (cytosol)
   Genes: achr:C2U31_11105
Subsystem: Propanoate metabolism

1. Acetate Kinase (Ec:2.7.2.1), EC 2.7.2.15
   ATP + Acetate <-> ADP + Acetylphosphate  (cytosol)
   Genes: achr:C2U31_11105
Subsystem: Taurine and hypotaurine metabolism

1. (S,S)-Butane-2,3-diol:NAD+ oxidoreductase, EC 1.1.1.76
   (S,S)-2,3-Butanediol + NAD <-> NADH + H+ + ACTN  (cytosol)
   Genes: csi:P262_02957
2. Acetoin:NAD+ oxidoreductase, EC 1.1.1.-, 1.1.1.304, 1.1.1.5
   ACTN + NAD <-> DTYL + NADH + H+  (cytosol)
   Genes: csi:P262_02957
Subsystem: Butanoate metabolism

1. Trichloroethanol:NAD+ oxidoreductase, EC 1.1.1.1
   Chloral hydrate + NADH + H+ <-> Trichloroethanol + H2O + NAD  (cytosol)
   Genes: rpc:RPC_2974
Subsystem: Metabolism of xenobiotics by cytochrome P450

1. Alcohol:Nad+ Oxidoreductase, EC 1.1.1.1
   (2-Naphthyl)methanol + NAD <-> 2-Naphthaldehyde + NADH + H+  (cytosol)
   Genes: rpc:RPC_2974
2. 1-Hydroxymethylnaphthalene:Nad+ Oxidoreductase, EC 1.1.1.1
   1-Naphthalenemethanol + NAD <-> 1-Naphthaldehyde + NADH + H+  (cytosol)
   Genes: rpc:RPC_2974
Subsystem: Naphthalene degradation

1. Retinol Dehydrogenase, EC 1.1.1.1, 1.1.1.105
   Retinol + NAD <-> Retinal + NADH + H+  (cytosol)
   Genes: rpc:RPC_2974
Subsystem: Retinol metabolism

1. Pyruvate:2-Oxobutanoate Acetaldehydetransferase (Decarboxylating), EC 2.2.1.6
   Pyruvate + H+ + 2-Oxobutyrate <-> 2-Aceto-2-hydroxybutanoate + CO2  (cytosol)
2. L-Isoleucine:NAD+ oxidoreductase(deaminating), EC 1.4.1.9
   L-Isoleucine + H2O + NAD <-> 3MOP + NADH + NH3 + H+  (cytosol)
Subsystem: Valine, leucine and isoleucine biosynthesis

1. RXN-11126
   2 N5-formyl-N5-hydroxy-L-ornithine + L-2,4-Diaminobutyrate + L-Glutamate + L-Lysine + L-Arginine + 2 L-Serine + L-Tyrosine + 2 L-Threonine <-> ferribactin + 12 H2O  (cytosol)
2. rxn42091_c
   11 ATP + L-Glutamate + L-Lysine + L-Arginine + 2 L-Serine + L-Tyrosine + 2 L-Threonine + L-2,4-Diaminobutyrate + 2 N5-formyl-N5-hydroxy-L-ornithine <-> H2O + 11 PPi + 11 AMP + 22 H+ + ferribactin  (cytosol)
Subsystem: pyoverdine I biosynthesis

1. nitrate transport in via nitrite antiport
   Nitrate [extracellular] + Nitrite [extracellular] <-> Nitrite [cytosol] + Nitrate [cytosol]
Subsystem: nitrate reduction I (denitrification)

1. Nitrite reductase (NAD(P)H), EC 1.7.1.4
   4 H+ + Nitrite + 3 NADH-P-OR-NOP <-> 2 H2O + NH3 + 3 NAD(P)+  (cytosol)
Subsystem: nitrate reduction V (assimilatory)

1. rxn41427_c, EC 2.8.1.m
   2 Reduced-ferredoxins + 3 H+ + H2S + L-Aspartate4-semialdehyde <-> 2 Oxidized-ferredoxins + H2O + Homocysteine  (cytosol)
Subsystem: L-methionine biosynthesis IV (archaea)

1. L-Aspartate-4-Semialdehyde Hydro-Lyase (Adding Pyruvate And Cyclizing), EC 4.2.1.52
   Pyruvate + L-Aspartate4-semialdehyde -> Dihydrodipicolinate + 2 H2O + H+  (cytosol)
Subsystem: L-lysine biosynthesis I

1. R09996
   2 NO <-> O2 + N2  (cytosol)
Subsystem: nitrite-dependent anaerobic methane oxidation

1. SULFITE-REDUCTASE-FERREDOXIN-RXN, EC 1.8.7.1
   3 H2O + H2S + 6 Oxidized-ferredoxins <-> 6 H+ + Sulfite + 6 Reduced-ferredoxins  (cytosol)
Subsystem: assimilatory sulfate reduction II

1. RXN-9458.ce
   2 Fe2+ [extracellular] <-> 2 Fe2+ [cytosol]
Subsystem: iron reduction and absorption